Aminosugar metabolism in Prevotella oulorum F0390
Subsystem of AGORA2 Prevotella oulorum F0390, a genome-scale metabolic model of Prevotella oulorum F0390, version 2.01. It holds 12 reactions and 12 genes.
Reactions are grouped by the subsystem they have in other AGORA2 strains.

1. N-Acetylneuraminate lyase (ACNML), EC 4.1.3.3
   N-acetylneuraminate => N-acetyl-D-mannosamine + Pyruvate  (cytoplasm)
   Genes: HMPREF9431_RS11570

2. N-Acetylglucosamine 2-Epimerase (ACGAM2E), EC 5.1.3.8
   N-acetyl-D-glucosamine <=> N-acetyl-D-mannosamine  (cytoplasm)
   Genes: HMPREF9431_RS11565

3. UDP-N-acetyl-D-glucosamine 2-epimerase (Hydrolysis) (UAG2EMA), EC 3.2.1.183, 5.1.3.14, 5.1.3.7
   H2O + UDP-N-acetyl-alpha-D-glucosamine(2-) <=> N-acetyl-D-mannosamine + H+ + UDP  (cytoplasm)
   Genes: HMPREF9431_RS04875

4. Hexosaminidase (AHEXASE3), EC 3.2.1.52
   N,N-diacetylchitobiose + H2O <=> 2 N-acetyl-D-glucosamine  (cytoplasm)
   Genes: HMPREF9431_RS08745 or HMPREF9431_RS09480

5. UDP-N-Acetylglucosamine Diphosphorylase (UAGDP), EC 2.7.7.23
   N-Acetyl-D-glucosamine 1-phosphate + H+ + UTP => Diphosphate + UDP-N-acetyl-alpha-D-glucosamine(2-)  (cytoplasm)

6. UDP-N-acetylglucosamine 2-epimerase (UAG2E), EC 5.1.3.14
   UDP-N-acetyl-alpha-D-glucosamine(2-) <=> UDP-N-acetyl-D-mannosamine  (cytoplasm)
   Genes: HMPREF9431_RS04875

7. UDP-N-Acetylglucosamine 4-Epimerase (UAG4E), EC 5.1.3.7
   UDP-N-acetyl-alpha-D-glucosamine(2-) <=> UDP-N-acetyl-D-galactosamine(2-)  (cytoplasm)
   Genes: galE

8. UDP-N-acetylglucosamine acyltransferase (UAGAAT), EC 2.3.1.129
   (R)-3-Hydroxytetradecanoyl-[acyl-carrier protein] + UDP-N-acetyl-alpha-D-glucosamine(2-) <=> acyl carrier protein + UDP-3-O-(3-hydroxytetradecanoyl)-N-acetylglucosamine  (cytoplasm)
   Genes: lpxA or lpxA

9. UDP-N-acetylglucosamine 1-carboxyvinyltransferase (EC 2.5.1.7) (UAGCVT_r)
   Phosphoenolpyruvate + UDP-N-acetyl-alpha-D-glucosamine(2-) <=> phosphate + UDP-N-acetyl-3-O-(1-carboxyvinyl)-D-glucosamine  (cytoplasm)
   Genes: murA

10. UDPgalactopyranose mutase (UDPGALM), EC 5.4.99.9
   UDP-D-galactose(2-) => UDP-D-galacto-1,4-furanose  (cytoplasm)
   Genes: glf or glf

11. Glucosamine-6-Phosphate Deaminase (G6PDA), EC 3.5.99.6
   D-Glucosamine 6-phosphate + H2O => D-Fructose 6-phosphate + Ammonium  (cytoplasm)
   Genes: HMPREF9431_RS00855 or nagB or HMPREF9431_RS07715

12. Glutamine-Fructose-6-Phosphate Transaminase (GF6PTA), EC 2.6.1.16
   D-Fructose 6-phosphate + L-glutamine => D-Glucosamine 6-phosphate + L-glutamate  (cytoplasm)